Propanoate metabolism in Riemerella anatipestifer RA-CH-1
Subsystem of Path2Models BMID000000142288, a genome-scale metabolic model of Riemerella anatipestifer RA-CH-1. It holds 6 reactions and 8 genes.
The model assigns no subsystems; reactions are grouped by the KEGG pathway of their KEGG reaction, so a group may be only a fragment of its pathway. Arrows are two-way because the pipeline did not curate directions.

1. Acetyl-CoA:acetyl-CoA C-acetyltransferase, EC 2.3.1.16, 2.3.1.9
   CoA + acetoacetyl-CoA(4-) <=> 2 acetyl-CoA(4-)  (intracellular)
   Genes: B739_1184

2. Acetyl-CoA:carbon-dioxide ligase (ADP-forming), EC 6.4.1.2
   H(+) + malonyl-CoA(5-) + ADP + phosphate <=> acetyl-CoA(4-) + ATP + bicarbonate  (intracellular)
   Genes: B739_0888 or B739_0889 or B739_0957 or B739_1031

3. Propionyladenylate:CoA propionyltransferase, EC 6.2.1.1, 6.2.1.17
   H(+) + AMP + propionyl-CoA(4-) <=> CoA + propanoyl-AMP(1-)  (intracellular)
   Genes: B739_1769

4. ATP:propanoate adenylyltransferase, EC 2.8.3.1, 6.2.1.1, 6.2.1.17
   H(+) + ATP + propionate <=> diphosphate(3-) + propanoyl-AMP(1-)  (intracellular)
   Genes: B739_1769

5. Succinate:CoA ligase (ADP-forming), EC 6.2.1.4, 6.2.1.5
   ADP + phosphate + succinyl-CoA(5-) <=> CoA + succinate(2-) + ATP  (intracellular)
   Genes: B739_0301 or B739_1326

6. Succinate:CoA ligase (GDP-forming), EC 6.2.1.4
   H(+) + CoA + succinate(2-) + GTP <=> GDP(2-) + phosphate + succinyl-CoA(5-)  (intracellular)
   Genes: B739_0301 or B739_1326